Lysine biosynthesis in Tropheryma whipplei TW08/27
Subsystem of 218496.4 (emmamglass/PATHGENN), a genome-scale metabolic model of Tropheryma whipplei TW08/27. It holds 8 reactions and 6 genes.
The model file names no subsystems; reactions are grouped by the subsystem or pathway that their identifiers have in BiGG, VMH, KEGG or MetaCyc, so a group may be only a fragment of its pathway.
Gene identifiers with a prefix, such as sez:Sez_1678, appear to be sequence matches in KEGG and can belong to other species.

- N-Succinyl-L-2,6-diaminopimelate + H2O <=> Succinate + LL-2,6-Diaminopimelate in the cytosol. N-Succinyl-LL-2,6-diaminoheptanedioate amidohydrolase (EC 3.5.1.18), encoded by sez:Sez_1678.
- LL-2,6-Diaminopimelate <=> meso-2,6-Diaminopimelate in the cytosol. LL-2,6-Diaminoheptanedioate 2-epimerase (EC 5.1.1.7), no gene assigned.
- meso-2,6-Diaminopimelate + UDP-N-acetylmuramoyl-L-alanyl-D-glutamate + ATP => UDP-N-acetylmuramoyl-L-alanyl-D-gamma-glutamyl-meso-2-6-diaminopimelate + ADP + Phosphate + H+ in the cytosol. Udp-N-Acetylmuramoyl-L-Alanyl-D-Glutamate:(L)-Meso-2,6-Diaminoheptanedioate Gamma-Ligase (Adp-Forming) (EC 6.3.2.13), encoded by tws:TW545.
- ATP + Ala-Ala + UDP-N-acetylmuramoyl-L-alanyl-D-gamma-glutamyl-meso-2-6-diaminopimelate <=> ADP + Phosphate + H+ + UDP-N-acetylmuramoyl-L-alanyl-D-glutamyl-6-carboxy-L-lysyl-D-alanyl- D-alanine in the cytosol. UDP-N-acetylmuramoyl-L-alanyl-D-glutamyl-meso-2,6-diaminopimeloyl-D-alanyl-D-alanine synthetase (EC 6.3.2.10, 6.3.2.15), encoded by net:Neut_0908 or amon:H9L24_12150 or twh:TWT_223.
- H+ + meso-2,6-Diaminopimelate => L-Lysine + CO2 in the cytosol. DAP-decarboxylase (EC 4.1.1.20), encoded by odi:ODI_R2449.
- L-2-Aminoadipate + 2-Oxoglutarate <=> 2-Oxoadipate + L-Glutamate in the cytosol. 2-Aminoadipic Aminotransferase (EC 2.6.1.39), no gene assigned.
- 2-Oxoglutarate + N-Succinyl-L-2,6-diaminopimelate <=> N-Succinyl-L-2-amino-6-oxopimelate + L-Glutamate in the cytosol. N-Succinyl-L-2,6-Diaminoheptanedioate:2-Oxoglutarate Amino-Transferase (EC 2.6.1.17), no gene assigned.
- tetrahydrodipicolinate + H2O + Succinyl-CoA <=> N-Succinyl-L-2-amino-6-oxopimelate + CoA in the cytosol. Succinyl-Coa:2,3,4,5-Tetrahydropyridine-2,6-Dicarboxylate N-Succinyltransferase (EC 2.3.1.117), no gene assigned.

Genes: sez:Sez_1678, tws:TW545, net:Neut_0908, amon:H9L24_12150, twh:TWT_223, odi:ODI_R2449